# Cardiolipin Biosynthesis CL(18:4(6Z,9Z,12Z,15Z)/18:2(9Z,12Z)/22:5(4Z,7Z,10Z,13Z,16Z)/14:0) (SMP0660564)

Organism: Rattus norvegicus
Category: Metabolite Pathway / Metabolic

## Summary
Cardiolipin (CL) is an important component of the inner mitochondrial membrane where it constitutes about 20% of the total lipid composition. It is essential for the optimal function of numerous enzymes that are involved in mitochondrial energy metabolism (Wikipedia). Cardiolipin biosynthesis occurs mainly in the mitochondria, but there also exists an alternative synthesis route for CDP-diacylglycerol that takes place in the endoplasmic reticulum. This second route may supplement this pathway. All membrane-localized enzymes are coloured dark green in the image. First, dihydroxyacetone phosphate (or glycerone phosphate) from glycolysis is used by the cytosolic enzyme glycerol-3-phosphate dehydrogenase [NAD(+)] to synthesize sn-glycerol 3-phosphate. Second, the mitochondrial outer membrane enzyme glycerol-3-phosphate acyltransferase esterifies an acyl-group to the sn-1 position of sn-glycerol 3-phosphate to form 1-acyl-sn-glycerol 3-phosphate (lysophosphatidic acid or LPA). Third, the enzyme 1-acyl-sn-glycerol-3-phosphate acyltransferase converts LPA into phosphatidic acid (PA or 1,2-diacyl-sn-glycerol 3-phosphate) by esterifying an acyl-group to the sn-2 position of the glycerol backbone. PA is then transferred to the inner mitochondrial membrane to continue cardiolipin synthesis. Fourth, magnesium-dependent phosphatidate cytidylyltransferase catalyzes the conversion of PA into CDP-diacylglycerol. Fifth, CDP-diacylglycerol--glycerol-3-phosphate 3-phosphatidyltransferase synthesizes phosphatidylglycerophosphate (PGP). Sixth, phosphatidylglycerophosphatase and protein-tyrosine phosphatase dephosphorylates PGP to form phosphatidylglycerol (PG). Last, cardiolipin synthase catalyzes the synthesis of cardiolipin by transferring a phosphatidyl group from a second CDP-diacylglycerol to PG. It requires a divalent metal cation cofactor.

## References
PMID 15057822, PMID 22673903, PMID 15489334, PMID 15632090